One subsystem of B2M13 (sirno/niche_expansion_data), a genome-scale metabolic model of an organism or community that the file does not name: 3 reactions and 6 genes.
The model file names no subsystems; reactions are grouped by the subsystem or pathway that their identifiers have in BiGG, VMH, KEGG or MetaCyc, so a group may be only a fragment of its pathway.

- D-Glyceraldehyde + H+ + Nicotinamide adenine dinucleotide phosphate - reduced => Glycerol + Nicotinamide adenine dinucleotide phosphate in the cytosol. Alcohol dehydrogenase  glycerol  NADP (EC 1.1.1.72), encoded by SEED_fig_6666666_289157_peg_783.
- ATP + Dihydroxyacetone => ADP + Dihydroxyacetone phosphate + H+ in the cytosol. Dihydroxyacetone kinase (EC 2.7.1.29), encoded by SEED_fig_6666666_289157_peg_1248 or SEED_fig_6666666_289157_peg_1748.
- D-Glyceraldehyde + H2O + Nicotinamide adenine dinucleotide => (R)-Glycerate + 2 H+ + Nicotinamide adenine dinucleotide - reduced in the cytosol. D-Glyceraldehyde dehydrogenase (EC 1.2.1.3), encoded by SEED_fig_6666666_289157_peg_1501 or SEED_fig_6666666_289157_peg_2540 or SEED_fig_6666666_289157_peg_3410.

Subsystem: Glycerolipid metabolism